Ac/N-end rule pathway in an organism or community that the file does not name
Subsystem of 4_Group3_ENRICHMENT (AuReMe/MeneVal), a genome-scale metabolic model of an organism or community that the file does not name. It holds 5 reactions and 1 gene.
The model file names no subsystems; reactions are grouped by the subsystem or pathway that their identifiers have in BiGG, VMH, KEGG or MetaCyc, so a group may be only a fragment of its pathway.

1. Methionine aminopeptidase
   an N-terminal-L-methionyl-L-alanyl-[protein] + H2O => L-methionine + an N-terminal L-alanyl-[protein]  (cytosol)
   Genes: c0203

2. Methionine aminopeptidase
   H2O + an N-terminal-L-methionyl-glycyl-[protein] => L-methionine + an N-terminal glycyl-[protein]  (cytosol)
   Genes: c0203

3. Methionine aminopeptidase
   H2O + an N-terminal-L-methionyl-L-seryl-[protein] => L-methionine + an N-terminal L-seryl-[protein]  (cytosol)
   Genes: c0203

4. Methionine aminopeptidase
   H2O + an N-terminal-L-methionyl-L-threonyl-[protein] => L-methionine + an N-terminal L-threonyl-[protein]  (cytosol)
   Genes: c0203

5. Methionine aminopeptidase
   H2O + an N-terminal-L-methionyl-L-valyl-[protein] => L-methionine + an N-terminal L-valyl-[protein]  (cytosol)
   Genes: c0203